29361.0 (lanl/friendlyNets): genome-scale metabolic model of Faecalimonas nexilis
File 29361.0.xml in the GitHub repository lanl/friendlyNets.

The model has 1155 reactions, 1080 metabolites and 1214 genes. Metabolites by compartment: cytosol 972, extracellular space 108.
The model file names no subsystems; reactions are grouped by the subsystem or pathway that their identifiers have in BiGG, VMH, KEGG or MetaCyc, so a group may be only a fragment of its pathway.

Subsystems (reactions, genes):
- Reactions with no subsystem: 285, 343
- Transport: 125, 181
- Exchange and demand reactions: 111, 0
- Pyrimidine metabolism: 56, 65
- Purine metabolism: 54, 74
- Porphyrin and chlorophyll metabolism: 35, 27
- Fatty acid biosynthesis: 23, 13
- Arginine and proline metabolism: 21, 40
- Phenylalanine, tyrosine and tryptophan biosynthesis: 21, 36
- Pentose and glucuronate interconversions: 19, 23
- Glycine, serine and threonine metabolism: 18, 33
- Cysteine and methionine metabolism: 16, 32
- Glycolysis / Gluconeogenesis: 16, 39
- Pantothenate and CoA biosynthesis: 15, 14
- Galactose metabolism: 15, 29
- Nicotinate and nicotinamide metabolism: 14, 21
- Lysine biosynthesis: 14, 19
- Terpenoid backbone biosynthesis: 14, 15
- Alanine, aspartate and glutamate metabolism: 13, 45
- Pentose phosphate pathway: 13, 25
- Histidine metabolism: 11, 22
- Valine, leucine and isoleucine biosynthesis: 11, 20
- Amino sugar and nucleotide sugar metabolism: 11, 18
- Ubiquinone and other terpenoid-quinone biosynthesis: 11, 7
- Fructose and mannose metabolism: 10, 10
- biotin biosynthesis I: 10, 5
- Starch and sucrose metabolism: 9, 23
- One carbon pool by folate: 9, 12
- Thiamine metabolism: 8, 9
- Propanoate metabolism: 8, 22
- Pyruvate metabolism: 8, 16
- Peptidoglycan biosynthesis: 7, 10
- Citrate cycle (TCA cycle): 7, 14
- Vitamin B6 metabolism: 7, 11
- Streptomycin biosynthesis: 6, 9
- Biotin metabolism: 6, 2
- Folate biosynthesis: 5, 7
- Glycerophospholipid metabolism: 5, 5
- Glyoxylate and dicarboxylate metabolism: 5, 11
- Methane metabolism: 4, 8
- Nitrogen metabolism: 4, 6
- Glycerolipid metabolism: 4, 10
- Valine, leucine and isoleucine degradation: 4, 4
- molybdenum cofactor biosynthesis: 4, 7
- Carbon fixation in photosynthetic organisms: 3, 8
- D-Glutamine and D-glutamate metabolism: 3, 5
- Sulfur metabolism: 3, 3
- beta-Alanine metabolism: 3, 5
- superpathway of chorismate metabolism: 3, 0
- ubiquinol-8 biosynthesis (eukaryotic): 3, 0
- superpathway of branched chain amino acid biosynthesis: 3, 0
- glycine biosynthesis II: 3, 0
- L-methionine biosynthesis I: 3, 0
- Taurine and hypotaurine metabolism: 2, 2
- Phenylalanine metabolism: 2, 10
- Phosphonate and phosphinate metabolism: 2, 2
- Lipopolysaccharide biosynthesis: 2, 3
- Riboflavin metabolism: 2, 1
- ATP biosynthesis: 2, 23
- adenosylcobalamin biosynthesis II (aerobic): 2, 1
- D-Alanine metabolism: 2, 4
- superpathway of fucose and rhamnose degradation: 2, 2
- Biosynthesis of siderophore group nonribosomal peptides: 1, 1
- S-adenosyl-L-methionine cycle I: 1, 2
- (aminomethyl)phosphonate degradation: 1, 1
- D-arabinose degradation II: 1, 1
- 2-deoxy-D-glucose 6-phosphate degradation: 1, 1
- L-lysine biosynthesis I: 1, 3
- glycerol degradation I: 1, 1
- superpathway of phospholipid biosynthesis I (bacteria): 1, 1
- superoxide radicals degradation: 1, 1
- Ascorbate and aldarate metabolism: 1, 1
- rubber biosynthesis: 1, 3
- Butanoate metabolism: 1, 1
- glycerol degradation V: 1, 8
- Glutathione metabolism: 1, 5
- superpathway of methylglyoxal degradation: 1, 1
- aerobic respiration I (cytochrome c): 1, 1
- ophiobolin F biosynthesis: 1, 2
- Selenocompound metabolism: 1, 2
- L-ascorbate degradation I (bacterial, anaerobic): 1, 2
- Aminobenzoate degradation: 1, 1
- 9-decynoate biosynthesis: 1, 2
- sedoheptulose bisphosphate bypass: 1, 5
- Xylene degradation: 1, 1
- thiamine diphosphate biosynthesis I (E. coli): 1, 1
- reductive acetyl coenzyme A pathway I (homoacetogenic bacteria): 1, 2
- methylerythritol phosphate pathway I: 1, 1
- glycogen degradation I: 1, 2
- Lysine degradation: 1, 0
- Tryptophan metabolism: 1, 0
- L-lysine degradation VII: 1, 0
- poly(ribitol phosphate) wall teichoic acid biosynthesis I (B. subtilis): 1, 0
- enterobacterial common antigen biosynthesis: 1, 0
- pyridoxal 5'-phosphate biosynthesis II: 1, 0
- Tyrosine metabolism: 1, 0
- L-histidine degradation V: 1, 0
- mixed acid fermentation: 1, 0
- assimilatory sulfate reduction II: 1, 0
- L-cysteine degradation II: 1, 0

Biomass reaction biomass: 0.00719528 Siroheme + 0.0251172 Phosphatidylglycerol dioctadecanoyl + 0.00309563 Stearoyllipoteichoic acid (n=24), linked, unsubstituted + 0.00719528 Sulfate + 0.00309563 Stearoyllipoteichoic acid (n=24), linked, glucose substituted + 0.00719528 Heme + 0.0251172 Stearoylcardiolipin (B. subtilis) + 0.00309563 Stearoyllipoteichoic acid (n=24), linked, N-acetyl-D-glucosamine + 0.00309563 tcam + 0.00719528 Ca2+ + 0.00309563 Stearoyllipoteichoic acid (n=24), linked, D-alanine substituted + 0.0116907 dGTP + 0.00719528 S-Adenosyl-L-methionine + 0.409331 Glycine + 0.176189 L-Phenylalanine + RNA transcription + Protein biosynthesis + 0.161028 L-Proline + 0.00719528 Calomide + 0.00719528 Mn2+ + 0.00719528 Tetrahydrofolate + 0.00719528 FAD + 0.0544956 L-Tryptophan + 0.0151845 TTP + 0.0424026 GTP + 0.00309563 glycerol teichoic acid (n=45), linked, unsubstituted + 0.11104 L-Tyrosine + 0.186842 L-Threonine + 0.267561 L-Alanine + 0.0261242 CTP + 0.261005 L-Glutamine + 0.0251172 phosphatidylethanolamine dioctadecanoyl + 41.2914 ATP + 0.00719528 NADP + 0.056954 L-Cysteine + 0.00719528 Fe2+ + 0.00719528 BIOT + 0.193398 L-Arginine + 0.00719528 Putrescine + 0.34746 L-Leucine + 0.00719528 UDP-N-acetylglucosamine + 0.00719528 CoA + 0.00719528 ACP + 0.00719528 Spermidine + 0.148326 L-Aspartate + 0.00719528 TPP + 0.00309563 glycerol teichoic acid (n=45), linked, D-ala substituted + 0.00719528 Mg + 0.00309563 Bactoprenyl diphosphate + 0.00719528 NAD + DNA replication + 0.261005 L-Glutamate + 0.00309563 Peptidoglycan polymer (n subunits) + 0.0151845 dATP + 0.00719528 FMN + 0.00719528 K+ + 0.216753 L-Serine + 0.00719528 GSH + 0.00719528 Zn2+ + 0.00719528 Menaquinone 8 + 0.307716 L-Valine + 0.148326 L-Asparagine + 41.257 H+ + 0.0819482 L-Histidine + 0.113498 L-Methionine + 0.00719528 Cl- + 0.0116907 dCTP + 0.00719528 Riboflavin + 0.270429 L-Isoleucine + 0.0282247 UTP + 0.00719528 5-Methyltetrahydrofolate + 0.00719528 fe3 + 0.323695 L-Lysine + 0.00719528 10-Formyltetrahydrofolate + 0.00309563 glycerol teichoic acid (n=45), linked, glucose substituted + 0.00719528 Ubiquinone-8 + 0.00719528 Co2+ + 0.00719528 Cu2+ + 0.00719528 Pyridoxal phosphate + 0.00719528 2-Demethylmenaquinone 8 => 0.00719528 apo-ACP + Biomass + 0.00719528 Cobinamide + 41.2498 Phosphate + 0.00719528 Dimethylbenzimidazole + 41.257 ADP + 0.0123825 Peptidoglycan polymer (n-1 subunits) + 45.354 H2O + 0.184897 PPi